Pathway: Metabolic pathways - Vanderwaltozyma polyspora (part 2 of 7)
KEGG pathway vpo01100
Organism: Vanderwaltozyma polyspora (Eukaryotes > Fungi > Ascomycetes > Saccharomycetes)
Genes are placed on KEGG's reference pathway by orthology. The organism may not use every step.

## Heme biosynthesis, animals and fungi, glycine => heme (module M00868, complete in this genome)
3. Porphobilinogen <=> Hydroxymethylbilane. 4 Porphobilinogen + H2O <=> Hydroxymethylbilane + 4 Ammonia (R00084, EC 2.5.1.61). Catalysed by hydroxymethylbilane synthase: Kpol_1031p58.
4. Hydroxymethylbilane <=> Uroporphyrinogen III. Hydroxymethylbilane <=> Uroporphyrinogen III + H2O (R03165, EC 4.2.1.75). Catalysed by uroporphyrinogen-III synthase: Kpol_1064p43.
5. Uroporphyrinogen III <=> Coproporphyrinogen III. Uroporphyrinogen III <=> Coproporphyrinogen III + 4 CO2 (R03197, EC 4.1.1.37). Catalysed by uroporphyrinogen decarboxylase: Kpol_1071p16.
6. Coproporphyrinogen III <=> Protoporphyrinogen IX. Coproporphyrinogen III + Oxygen <=> Protoporphyrinogen IX + 2 CO2 + 2 H2O (R03220, EC 1.3.3.3). Catalysed by coproporphyrinogen III oxidase: Kpol_1052p17.
7. Protoporphyrinogen IX <=> Protoporphyrin. Protoporphyrinogen IX + 3 Oxygen <=> Protoporphyrin + 3 Hydrogen peroxide (R03222, EC 1.3.3.4). Catalysed by protoporphyrinogen/coproporphyrinogen III oxidase: Kpol_1062p59.
8. Protoporphyrin <=> Heme. Protoporphyrin + Fe2+ <=> Heme + 2 H+ (R00310, EC 4.98.1.1). Catalysed by protoporphyrin/coproporphyrin ferrochelatase: Kpol_1035p8.

## Riboflavin biosynthesis, fungi, GTP => riboflavin/FMN/FAD (module M00911, complete in this genome)
1. GTP <=> 2,5-Diamino-6-(5-phospho-D-ribosylamino)pyrimidin-4(3H)-one. GTP + 4 H2O <=> Formate + 2,5-Diamino-6-(5-phospho-D-ribosylamino)pyrimidin-4(3H)-one + 2 Orthophosphate (R00425, EC 3.5.4.25). Catalysed by GTP cyclohydrolase II: Kpol_292p2.
2. 2,5-Diamino-6-(5-phospho-D-ribosylamino)pyrimidin-4(3H)-one => 2,5-Diamino-6-(5-phospho-D-ribitylamino)pyrimidin-4(3H)-one. 2,5-Diamino-6-(5-phospho-D-ribosylamino)pyrimidin-4(3H)-one + NADH + H+ <=> 2,5-Diamino-6-(5-phospho-D-ribitylamino)pyrimidin-4(3H)-one + NAD+ (R09375, EC 1.1.1.302). Catalysed by 2,5-diamino-6-(ribosylamino)-4(3H)-pyrimidinone 5'-phosphate reductase: Kpol_1053p40. Alternatively: 2,5-Diamino-6-(5-phospho-D-ribosylamino)pyrimidin-4(3H)-one + NADPH + H+ <=> 2,5-Diamino-6-(5-phospho-D-ribitylamino)pyrimidin-4(3H)-one + NADP+ (R09376, EC 1.1.1.302). Catalysed by 2,5-diamino-6-(ribosylamino)-4(3H)-pyrimidinone 5'-phosphate reductase: Kpol_1053p40.
3. 2,5-Diamino-6-(5-phospho-D-ribitylamino)pyrimidin-4(3H)-one <=> 5-Amino-6-(5'-phospho-D-ribitylamino)uracil. 2,5-Diamino-6-(5-phospho-D-ribitylamino)pyrimidin-4(3H)-one + H2O <=> 5-Amino-6-(5'-phospho-D-ribitylamino)uracil + Ammonia (R09377). Catalysed by tRNA pseudouridine32 synthase / 2,5-diamino-6-(5-phospho-D-ribitylamino)-pyrimidin-4(3H)-one deaminase: Kpol_1032p14.
4. 5-Amino-6-(5'-phospho-D-ribitylamino)uracil <=> 5-Amino-6-(1-D-ribitylamino)uracil. Reaction R07280. No gene is listed for this step.
5. New starting compound: D-Ribulose 5-phosphate <=> L-3,4-Dihydroxybutan-2-one 4-phosphate. D-Ribulose 5-phosphate <=> L-3,4-Dihydroxybutan-2-one 4-phosphate + Formate (R07281, EC 4.1.99.12). Catalysed by 3,4-dihydroxy 2-butanone 4-phosphate synthase: Kpol_495p26.
6. 5-Amino-6-(1-D-ribitylamino)uracil + L-3,4-Dihydroxybutan-2-one 4-phosphate <=> 6,7-Dimethyl-8-(D-ribityl)lumazine. 5-Amino-6-(1-D-ribitylamino)uracil + L-3,4-Dihydroxybutan-2-one 4-phosphate <=> 6,7-Dimethyl-8-(D-ribityl)lumazine + 2 H2O + Orthophosphate (R04457, EC 2.5.1.78). Catalysed by 6,7-dimethyl-8-ribityllumazine synthase: Kpol_1038p10.
7. 6,7-Dimethyl-8-(D-ribityl)lumazine <=> Riboflavin. 2 6,7-Dimethyl-8-(D-ribityl)lumazine <=> Riboflavin + 5-Amino-6-(1-D-ribitylamino)uracil (R00066, EC 2.5.1.9). Catalysed by riboflavin synthase: Kpol_401p9.
8. Riboflavin <=> FMN. ATP + Riboflavin <=> ADP + FMN (R00549, EC 2.7.1.26). Catalysed by riboflavin kinase: Kpol_1066p1.
9. FMN <=> FAD. ATP + FMN <=> Diphosphate + FAD (R00161, EC 2.7.7.2). Catalysed by FAD synthetase: Kpol_1032p23, Kpol_479p31.

## NAD biosynthesis, tryptophan => quinolinate => NAD (module M00912, complete in this genome)
1. L-Tryptophan <=> L-Formylkynurenine. L-Tryptophan + Oxygen <=> L-Formylkynurenine (R00678, EC 1.13.11.52). Catalysed by indoleamine 2,3-dioxygenase: Kpol_520p15.
2. L-Formylkynurenine <=> L-Kynurenine. L-Formylkynurenine + H2O <=> Formate + L-Kynurenine (R01959, EC 3.5.1.9). Catalysed by kynurenine formamidase: Kpol_1004p28.
3. L-Kynurenine <=> 3-Hydroxy-L-kynurenine. L-Kynurenine + Oxygen + NADPH + H+ <=> 3-Hydroxy-L-kynurenine + NADP+ + H2O (R01960, EC 1.14.13.9). Catalysed by kynurenine 3-monooxygenase: Kpol_1045p12.
4. 3-Hydroxy-L-kynurenine <=> 3-Hydroxyanthranilate. 3-Hydroxy-L-kynurenine + H2O <=> 3-Hydroxyanthranilate + L-Alanine (R02668, EC 3.7.1.3). Catalysed by kynureninase: Kpol_1029p21.
5. 3-Hydroxyanthranilate <=> 2-Amino-3-carboxymuconate semialdehyde. 3-Hydroxyanthranilate + Oxygen <=> 2-Amino-3-carboxymuconate semialdehyde (R02665, EC 1.13.11.6). Catalysed by 3-hydroxyanthranilate 3,4-dioxygenase: Kpol_1050p41.
6. 2-Amino-3-carboxymuconate semialdehyde <=> Quinolinate. Quinolinate + H2O <=> 2-Amino-3-carboxymuconate semialdehyde (R04293). Non-enzymatic.
7. Quinolinate <=> Nicotinate D-ribonucleotide. Nicotinate D-ribonucleotide + Diphosphate + CO2 <=> Quinolinate + 5-Phospho-alpha-D-ribose 1-diphosphate (R03348, EC 2.4.2.19). Catalysed by nicotinate-nucleotide pyrophosphorylase (carboxylating): Kpol_380p5.
8. Nicotinate D-ribonucleotide <=> Deamino-NAD+. ATP + Nicotinate D-ribonucleotide <=> Diphosphate + Deamino-NAD+ (R03005, EC 2.7.7.1, 2.7.7.18). Catalysed by nicotinamide mononucleotide adenylyltransferase: Kpol_1025p28; nicotinamide-nucleotide adenylyltransferase: Kpol_2002p27.
9. Deamino-NAD+ <=> NAD+. ATP + Deamino-NAD+ + L-Glutamine + H2O <=> AMP + Diphosphate + NAD+ + L-Glutamate (R00257, EC 6.3.5.1). Catalysed by NAD+ synthase (glutamine-hydrolysing): Kpol_364p6.

## Ubiquinone biosynthesis, eukaryotes, 4-hydroxybenzoate + polyprenyl-PP => ubiquinone (module M00128, complete in this genome)
1. 4-Hydroxybenzoate + all-trans-Polyprenyl diphosphate <=> 4-Hydroxy-3-polyprenylbenzoate. all-trans-Polyprenyl diphosphate + 4-Hydroxybenzoate <=> 4-Hydroxy-3-polyprenylbenzoate + Diphosphate (R05000, EC 2.5.1.39). Catalysed by 4-hydroxybenzoate polyprenyltransferase: Kpol_1028p25.
2. 4-Hydroxy-3-polyprenylbenzoate <=> 3,4-Dihydroxy-5-polyprenylbenzoate. 4-Hydroxy-3-polyprenylbenzoate + 2 Reduced [2Fe-2S] ferredoxin + Oxygen + 2 H+ <=> 3,4-Dihydroxy-5-polyprenylbenzoate + 2 Oxidized [2Fe-2S] ferredoxin + H2O (R08770, EC 1.14.15.45). Catalysed by 4-hydroxy-3-polyprenylbenzoate 5-hydroxylase / 2-methoxy-6-polyprenylphenol 4-hydroxylase: Kpol_2000p43.
3. 3,4-Dihydroxy-5-polyprenylbenzoate <=> 3-Methoxy-4-hydroxy-5-polyprenylbenzoate. 3,4-Dihydroxy-5-polyprenylbenzoate + S-Adenosyl-L-methionine <=> 3-Methoxy-4-hydroxy-5-polyprenylbenzoate + S-Adenosyl-L-homocysteine (R08771, EC 2.1.1.114). Catalysed by polyprenyldihydroxybenzoate methyltransferase / 3-demethylubiquinol 3-O-methyltransferase: Kpol_1053p29.
4. 3-Methoxy-4-hydroxy-5-polyprenylbenzoate <=> 2-Polyprenyl-6-methoxyphenol. 3-Methoxy-4-hydroxy-5-polyprenylbenzoate <=> 2-Polyprenyl-6-methoxyphenol + CO2 (R08772, EC 4.1.1.130). Catalysed by 4-hydroxy-3-methoxy-5-polyprenylbenzoate decarboxylase: Kpol_1064p59.
5. 2-Polyprenyl-6-methoxyphenol <=> 2-Methoxy-6-all-trans-polyprenyl-1,4-benzoquinol. 2-Polyprenyl-6-methoxyphenol + 2 Reduced [2Fe-2S] ferredoxin + Oxygen + 2 H+ <=> 2-Methoxy-6-all-trans-polyprenyl-1,4-benzoquinol + 2 Oxidized [2Fe-2S] ferredoxin + H2O (R13426, EC 1.14.15.46). Catalysed by 4-hydroxy-3-polyprenylbenzoate 5-hydroxylase / 2-methoxy-6-polyprenylphenol 4-hydroxylase: Kpol_2000p43.
6. 2-Methoxy-6-all-trans-polyprenyl-1,4-benzoquinol <=> 5-Methoxy-2-methyl-3-(all-trans-polyprenyl)benzene-1,4-diol. S-Adenosyl-L-methionine + 2-Methoxy-6-all-trans-polyprenyl-1,4-benzoquinol <=> S-Adenosyl-L-homocysteine + 5-Methoxy-2-methyl-3-(all-trans-polyprenyl)benzene-1,4-diol (R09737, EC 2.1.1.201). Catalysed by 2-methoxy-6-polyprenyl-1,4-benzoquinol methylase: Kpol_541p11.
7. 5-Methoxy-2-methyl-3-(all-trans-polyprenyl)benzene-1,4-diol => 2-Polyprenyl-3-methyl-6-methoxy-1,4-benzoquinone. Reaction R13456. No gene is listed for this step.
8. 2-Polyprenyl-3-methyl-6-methoxy-1,4-benzoquinone <=> 2-Polyprenyl-3-methyl-5-hydroxy-6-methoxy-1,4-benzoquinone. 2-Polyprenyl-3-methyl-6-methoxy-1,4-benzoquinone + NADH + Oxygen <=> 2-Polyprenyl-3-methyl-5-hydroxy-6-methoxy-1,4-benzoquinone + NAD+ + H2O (R13408, EC 1.14.13.253). Catalysed by 3-demethoxyubiquinone 3-hydroxylase (NADH): Kpol_1062p21.
9. 2-Polyprenyl-3-methyl-5-hydroxy-6-methoxy-1,4-benzoquinone <=> Ubiquinone. 2-Polyprenyl-3-methyl-5-hydroxy-6-methoxy-1,4-benzoquinone + S-Adenosyl-L-methionine <=> Ubiquinone + S-Adenosyl-L-homocysteine (R08781, EC 2.1.1.64). Catalysed by polyprenyldihydroxybenzoate methyltransferase / 3-demethylubiquinol 3-O-methyltransferase: Kpol_1053p29.

## Tryptophan biosynthesis, chorismate => tryptophan (module M00023, complete in this genome)
1. Chorismate <=> Anthranilate. Chorismate + Ammonia <=> Anthranilate + Pyruvate + H2O (R00985, EC 4.1.3.27). Catalysed by anthranilate synthase / indole-3-glycerol phosphate synthase: Kpol_1018p188; anthranilate synthase component I: Kpol_1030p38. Alternatively: Chorismate + L-Glutamine <=> Anthranilate + Pyruvate + L-Glutamate (R00986, EC 4.1.3.27). Catalysed by anthranilate synthase / indole-3-glycerol phosphate synthase: Kpol_1018p188; anthranilate synthase component I: Kpol_1030p38.
2. Anthranilate <=> N-(5-Phospho-D-ribosyl)anthranilate. N-(5-Phospho-D-ribosyl)anthranilate + Diphosphate <=> Anthranilate + 5-Phospho-alpha-D-ribose 1-diphosphate (R01073, EC 2.4.2.18). Catalysed by anthranilate phosphoribosyltransferase: Kpol_1031p14.
3. N-(5-Phospho-D-ribosyl)anthranilate <=> 1-(2-Carboxyphenylamino)-1-deoxy-D-ribulose 5-phosphate (R03509, EC 5.3.1.24). Catalysed by phosphoribosylanthranilate isomerase: Kpol_1045p67.
4. 1-(2-Carboxyphenylamino)-1-deoxy-D-ribulose 5-phosphate <=> Indoleglycerol phosphate. 1-(2-Carboxyphenylamino)-1-deoxy-D-ribulose 5-phosphate <=> Indoleglycerol phosphate + CO2 + H2O (R03508, EC 4.1.1.48). Catalysed by anthranilate synthase / indole-3-glycerol phosphate synthase: Kpol_1018p188.
5. Indoleglycerol phosphate <=> L-Tryptophan. L-Serine + Indoleglycerol phosphate <=> L-Tryptophan + D-Glyceraldehyde 3-phosphate + H2O (R02722, EC 4.2.1.20). Catalysed by tryptophan synthase: Kpol_1025p51.

## De novo pyrimidine biosynthesis, glutamine (+ PRPP) => UMP (module M00051, complete in this genome)
1. L-Glutamine <=> Carbamoyl phosphate. 2 ATP + L-Glutamine + HCO3- + H2O <=> 2 ADP + Orthophosphate + L-Glutamate + Carbamoyl phosphate (R00575, EC 6.3.5.5). Catalysed by carbamoyl-phosphate synthase small subunit: Kpol_1010p12; carbamoyl-phosphate synthase / aspartate carbamoyltransferase: Kpol_448p15.
2. Carbamoyl phosphate <=> N-Carbamoyl-L-aspartate. Carbamoyl phosphate + L-Aspartate <=> Orthophosphate + N-Carbamoyl-L-aspartate (R01397, EC 2.1.3.2). Catalysed by carbamoyl-phosphate synthase / aspartate carbamoyltransferase: Kpol_448p15.
3. N-Carbamoyl-L-aspartate <=> (S)-Dihydroorotate. (S)-Dihydroorotate + H2O <=> N-Carbamoyl-L-aspartate (R01993, EC 3.5.2.3). Catalysed by dihydroorotase: Kpol_1001p27.
4. (S)-Dihydroorotate <=> Orotate. (S)-Dihydroorotate + Quinone <=> Orotate + Hydroquinone (R01868, EC 1.3.5.2). Catalysed by dihydroorotate dehydrogenase: Kpol_387p5.
5. Orotate + 5-Phospho-alpha-D-ribose 1-diphosphate <=> Orotidine 5'-phosphate. Orotidine 5'-phosphate + Diphosphate <=> Orotate + 5-Phospho-alpha-D-ribose 1-diphosphate (R01870, EC 2.4.2.10). Catalysed by orotate phosphoribosyltransferase: Kpol_1069p5.
6. Orotidine 5'-phosphate <=> UMP. Orotidine 5'-phosphate <=> UMP + CO2 (R00965, EC 4.1.1.23). Catalysed by orotidine-5'-phosphate decarboxylase: Kpol_1056p24.

## Glyoxylate cycle (module M00012, complete in this genome)
1. Acetyl-CoA + Oxaloacetate <=> Citrate. Reaction R00351 (Kpol_1014p7, Kpol_354p6), as in step 1 of module M00009.
2. Citrate <=> cis-Aconitate. Reaction R01325 (Kpol_1026p29), as in step 2 of module M00009.
3. cis-Aconitate <=> Isocitrate. Reaction R01900 (Kpol_1026p29), as in step 2 of module M00009.
4. Isocitrate <=> Glyoxylate. Isocitrate <=> Succinate + Glyoxylate (R00479, EC 4.1.3.1). Catalysed by isocitrate/methylisocitrate lyase: Kpol_1036p1, Kpol_467p7.
5. Acetyl-CoA + Glyoxylate <=> (S)-Malate. (S)-Malate + CoA <=> Acetyl-CoA + H2O + Glyoxylate (R00472, EC 2.3.3.9). Catalysed by malate synthase: Kpol_505p19.
6. (S)-Malate <=> Oxaloacetate. Reaction R00342 (Kpol_1020p28, Kpol_1041p28, Kpol_1073p7, Kpol_1076p4), as in step 10 of module M00009.

## Threonine biosynthesis, aspartate => homoserine => threonine (module M00018, complete in this genome)
1. L-Aspartate <=> 4-Phospho-L-aspartate. ATP + L-Aspartate <=> ADP + 4-Phospho-L-aspartate (R00480, EC 2.7.2.4). Catalysed by aspartate kinase: Kpol_1070p16.
2. 4-Phospho-L-aspartate <=> L-Aspartate 4-semialdehyde. L-Aspartate 4-semialdehyde + Orthophosphate + NADP+ <=> 4-Phospho-L-aspartate + NADPH + H+ (R02291, EC 1.2.1.11). Catalysed by aspartate-semialdehyde dehydrogenase: Kpol_152p2.
3. L-Aspartate 4-semialdehyde <=> L-Homoserine. L-Homoserine + NAD+ <=> L-Aspartate 4-semialdehyde + NADH + H+ (R01773, EC 1.1.1.3). Catalysed by homoserine dehydrogenase: Kpol_1024p2. Alternatively: L-Homoserine + NADP+ <=> L-Aspartate 4-semialdehyde + NADPH + H+ (R01775, EC 1.1.1.3). Catalysed by homoserine dehydrogenase: Kpol_1024p2.
4. L-Homoserine <=> O-Phospho-L-homoserine. ATP + L-Homoserine <=> ADP + O-Phospho-L-homoserine (R01771, EC 2.7.1.39). Catalysed by homoserine kinase: Kpol_1032p96.
5. O-Phospho-L-homoserine <=> L-Threonine. O-Phospho-L-homoserine + H2O <=> L-Threonine + Orthophosphate (R01466, EC 4.2.3.1). Catalysed by threonine synthase: Kpol_289p2.

## Pyrimidine deoxyribonucleotide biosynthesis, UDP => dTTP (module M00938, complete in this genome)
1. UDP <=> dUDP. Reaction R02018 (Kpol_259p5, Kpol_411p13, Kpol_1056p47, Kpol_2002p84, Kpol_2002p85, Kpol_478p6), as in step 7 of module M00053.
2. dUDP <=> dUTP. Reaction R02331 (Kpol_1013p24), as in step 8 of module M00053.
3. dUTP <=> dUMP. dUTP + H2O <=> dUMP + Diphosphate (R02100, EC 3.6.1.23). Catalysed by dUTP diphosphatase: Kpol_182p1.
4. dUMP <=> dTMP. dUMP + 5,10-Methylenetetrahydrofolate <=> Dihydrofolate + dTMP (R02101, EC 2.1.1.45). Catalysed by thymidylate synthase: Kpol_1018p80.
5. dTMP <=> dTDP. ATP + dTMP <=> ADP + dTDP (R02094, EC 2.7.4.9). Catalysed by dTMP kinase: Kpol_529p17.
6. dTDP <=> dTTP. ATP + dTDP <=> ADP + dTTP (R02093, EC 2.7.4.6). Catalysed by nucleoside-diphosphate kinase: Kpol_1013p24.

## Ornithine biosynthesis, glutamate => ornithine (module M00028, complete in this genome)
1. L-Glutamate <=> N-Acetyl-L-glutamate. Acetyl-CoA + L-Glutamate <=> CoA + N-Acetyl-L-glutamate (R00259, EC 2.3.1.1). Catalysed by amino-acid N-acetyltransferase: Kpol_1027p10; glutamate N-acetyltransferase / amino-acid N-acetyltransferase: Kpol_1073p15.
2. N-Acetyl-L-glutamate <=> N-Acetyl-L-glutamate 5-phosphate. ATP + N-Acetyl-L-glutamate <=> ADP + N-Acetyl-L-glutamate 5-phosphate (R02649, EC 2.7.2.8). Catalysed by N-acetyl-gamma-glutamyl-phosphate reductase / acetylglutamate kinase: Kpol_259p2, Kpol_411p16.
3. N-Acetyl-L-glutamate 5-phosphate <=> N-Acetyl-L-glutamate 5-semialdehyde. N-Acetyl-L-glutamate 5-semialdehyde + Orthophosphate + NADP+ <=> N-Acetyl-L-glutamate 5-phosphate + NADPH + H+ (R03443, EC 1.2.1.38). Catalysed by N-acetyl-gamma-glutamyl-phosphate reductase / acetylglutamate kinase: Kpol_259p2, Kpol_411p16.
4. N-Acetyl-L-glutamate 5-semialdehyde <=> N-Acetylornithine. N-Acetylornithine + 2-Oxoglutarate <=> N-Acetyl-L-glutamate 5-semialdehyde + L-Glutamate (R02283, EC 2.6.1.11). Catalysed by acetylornithine aminotransferase: Kpol_1014p24.
5. N-Acetylornithine <=> L-Ornithine. N-Acetylornithine + L-Glutamate <=> L-Ornithine + N-Acetyl-L-glutamate (R02282, EC 2.3.1.35). Catalysed by glutamate N-acetyltransferase / amino-acid N-acetyltransferase: Kpol_1073p15.

## Guanine ribonucleotide biosynthesis, IMP => GDP,GTP (module M00050, complete in this genome)
1. IMP <=> Xanthosine 5'-phosphate. IMP + NAD+ + H2O <=> Xanthosine 5'-phosphate + NADH + H+ (R01130, EC 1.1.1.205). Catalysed by IMP dehydrogenase: Kpol_1001p22.
2. Xanthosine 5'-phosphate <=> GMP. ATP + Xanthosine 5'-phosphate + Ammonia <=> AMP + Diphosphate + GMP (R01230, EC 6.3.5.2). Catalysed by GMP synthase (glutamine-hydrolysing): Kpol_413p8. Alternatively: ATP + Xanthosine 5'-phosphate + L-Glutamine + H2O <=> AMP + Diphosphate + GMP + L-Glutamate (R01231, EC 6.3.5.2). Catalysed by GMP synthase (glutamine-hydrolysing): Kpol_413p8.
3. GMP <=> GDP. ATP + GMP <=> ADP + GDP (R00332, EC 2.7.4.8). Catalysed by guanylate kinase: Kpol_1023p74.
4. GDP <=> GTP. ATP + GDP <=> ADP + GTP (R00330, EC 2.7.4.6). Catalysed by nucleoside-diphosphate kinase: Kpol_1013p24.

## Pyrimidine ribonucleotide biosynthesis, UMP => UDP/UTP,CDP/CTP (module M00052, complete in this genome)
1. UMP <=> UDP. ATP + UMP <=> ADP + UDP (R00158, EC 2.7.4.14). Catalysed by UMP-CMP kinase: Kpol_1057p16.
2. UDP <=> UTP. ATP + UDP <=> ADP + UTP (R00156, EC 2.7.4.6). Catalysed by nucleoside-diphosphate kinase: Kpol_1013p24.
3. UTP <=> CTP. ATP + UTP + Ammonia <=> ADP + Orthophosphate + CTP (R00571, EC 6.3.4.2). Catalysed by CTP synthase: Kpol_1013p78, Kpol_1028p96. Alternatively: ATP + UTP + L-Glutamine + H2O <=> ADP + Orthophosphate + CTP + L-Glutamate (R00573, EC 6.3.4.2). Catalysed by CTP synthase: Kpol_1013p78, Kpol_1028p96.
4. CTP <=> CDP. ATP + CDP <=> ADP + CTP (R00570, EC 2.7.4.6). Catalysed by nucleoside-diphosphate kinase: Kpol_1013p24.

## C1-unit interconversion, eukaryotes (module M00141, complete in this genome)
1. Tetrahydrofolate <=> 5,10-Methylenetetrahydrofolate. 5,10-Methylenetetrahydrofolate + Glycine + H2O <=> Tetrahydrofolate + L-Serine (R00945, EC 2.1.2.1). Catalysed by glycine hydroxymethyltransferase: Kpol_1035p36, Kpol_1058p20.
2. 5,10-Methylenetetrahydrofolate <=> 5,10-Methenyltetrahydrofolate. 5,10-Methylenetetrahydrofolate + NADP+ <=> 5,10-Methenyltetrahydrofolate + NADPH (R01220, EC 1.5.1.5). Catalysed by methylenetetrahydrofolate dehydrogenase (NADP+) / methenyltetrahydrofolate cyclohydrolase / formyltetrahydrofolate synthetase: Kpol_1050p36, Kpol_243p3. Alternatively: 5,10-Methylenetetrahydrofolate + NAD+ <=> 5,10-Methenyltetrahydrofolate + NADH (R01218, EC 1.5.1.15). Catalysed by methylenetetrahydrofolate dehydrogenase (NAD+): Kpol_489p12.
3. 5,10-Methenyltetrahydrofolate <=> 10-Formyltetrahydrofolate. 5,10-Methenyltetrahydrofolate + H2O <=> 10-Formyltetrahydrofolate + H+ (R01655, EC 3.5.4.9). Catalysed by methylenetetrahydrofolate dehydrogenase (NADP+) / methenyltetrahydrofolate cyclohydrolase / formyltetrahydrofolate synthetase: Kpol_1050p36, Kpol_243p3.
4. 10-Formyltetrahydrofolate <=> Tetrahydrofolate. Tetrahydrofolate + Formate + ATP <=> ADP + Orthophosphate + 10-Formyltetrahydrofolate (R00943, EC 6.3.4.3). Catalysed by methylenetetrahydrofolate dehydrogenase (NADP+) / methenyltetrahydrofolate cyclohydrolase / formyltetrahydrofolate synthetase: Kpol_1050p36, Kpol_243p3.

## Pentose phosphate pathway, oxidative phase, glucose-6P => ribulose-5P (module M00006, complete in this genome)
1. beta-D-Glucose 6-phosphate <=> D-Glucono-1,5-lactone 6-phosphate. beta-D-Glucose 6-phosphate + NADP+ <=> D-Glucono-1,5-lactone 6-phosphate + NADPH + H+ (R02736, EC 1.1.1.363, 1.1.1.49). Catalysed by glucose-6-phosphate 1-dehydrogenase: Kpol_1015p12. Alternatively: beta-D-Glucose 6-phosphate + NAD+ <=> D-Glucono-1,5-lactone 6-phosphate + NADH + H+ (R10907, EC 1.1.1.363). Catalysed by glucose-6-phosphate 1-dehydrogenase: Kpol_1015p12.
2. D-Glucono-1,5-lactone 6-phosphate <=> 6-Phospho-D-gluconate. D-Glucono-1,5-lactone 6-phosphate + H2O <=> 6-Phospho-D-gluconate (R02035, EC 3.1.1.31). Catalysed by 6-phosphogluconolactonase: Kpol_1028p37, Kpol_1050p78, Kpol_325p5.
3. 6-Phospho-D-gluconate <=> D-Ribulose 5-phosphate. 6-Phospho-D-gluconate + NADP+ <=> D-Ribulose 5-phosphate + CO2 + NADPH + H+ (R01528, EC 1.1.1.44). Catalysed by 6-phosphogluconate dehydrogenase: Kpol_1067p2. Alternatively: 6-Phospho-D-gluconate + NAD+ <=> D-Ribulose 5-phosphate + CO2 + NADH + H+ (R10221, EC 1.1.1.343). Catalysed by 6-phosphogluconate dehydrogenase: Kpol_1067p2.

## Coenzyme A biosynthesis, pantothenate => CoA (module M00120, complete in this genome)
1. Pantothenate <=> D-4'-Phosphopantothenate. ATP + Pantothenate <=> ADP + D-4'-Phosphopantothenate (R03018, EC 2.7.1.33). Catalysed by type II pantothenate kinase: Kpol_2002p20.
2. D-4'-Phosphopantothenate <=> (R)-4'-Phosphopantothenoyl-L-cysteine. ATP + D-4'-Phosphopantothenate + L-Cysteine <=> AMP + Diphosphate + (R)-4'-Phosphopantothenoyl-L-cysteine (R04230, EC 6.3.2.51). Catalysed by phosphopantothenate---cysteine ligase (ATP): Kpol_1003p52.
3. (R)-4'-Phosphopantothenoyl-L-cysteine <=> Pantetheine 4'-phosphate. (R)-4'-Phosphopantothenoyl-L-cysteine <=> Pantetheine 4'-phosphate + CO2 (R03269, EC 4.1.1.36). Catalysed by phosphopantothenoylcysteine decarboxylase: Kpol_461p22.
4. Pantetheine 4'-phosphate <=> Dephospho-CoA. ATP + Pantetheine 4'-phosphate <=> Diphosphate + Dephospho-CoA (R03035, EC 2.7.7.3). Catalysed by pantetheine-phosphate adenylyltransferase: Kpol_1028p68.
5. Dephospho-CoA <=> CoA. ATP + Dephospho-CoA <=> ADP + CoA (R00130, EC 2.7.1.24). Catalysed by dephospho-CoA kinase: Kpol_340p3.

## N-glycan precursor trimming (module M00073, complete in this genome)
1. (Glc)3 (GlcNAc)2 (Man)9 (Asn)1 <=> (Glc)2 (GlcNAc)2 (Man)9 (Asn)1. H2O + G00009 <=> beta-D-Glucose + G00171 (R05979, EC 3.2.1.106). Catalysed by mannosyl-oligosaccharide glucosidase: Kpol_1026p1.
2. (Glc)2 (GlcNAc)2 (Man)9 (Asn)1 <=> (Glc)1 (GlcNAc)2 (Man)9 (Asn)1. H2O + G00171 <=> D-Glucose + G00010 (R05980, EC 3.2.1.207). Catalysed by mannosyl-oligosaccharide alpha-1,3-glucosidase: Kpol_534p42.
3. (Glc)1 (GlcNAc)2 (Man)9 (Asn)1 <=> (GlcNAc)2 (Man)9 (Asn)1. H2O + G00010 <=> D-Glucose + G00011 (R05981, EC 3.2.1.207). Catalysed by mannosyl-oligosaccharide alpha-1,3-glucosidase: Kpol_534p42.
4. (GlcNAc)2 (Man)9 (Asn)1 <=> (GlcNAc)2 (Man)8 (Asn)1. H2O + G00011 <=> D-Mannose + G10694 (R06722, EC 3.2.1.209). Catalysed by endoplasmic reticulum Man9GlcNAc2 1,2-alpha-mannosidase: Kpol_1028p79.
5. (GlcNAc)2 (Man)8 (Asn)1 <=> (GlcNAc)2 (Man)5 (Asn)1. G10694 + 3 H2O <=> G00012 + 3 D-Mannose (R12479, EC 3.2.1.113). Catalysed by mannosyl-oligosaccharide alpha-1,2-mannosidase: Kpol_1035p35.

## Adenine ribonucleotide biosynthesis, IMP => ADP,ATP (module M00049, complete in this genome)
1. IMP <=> N6-(1,2-Dicarboxyethyl)-AMP. GTP + IMP + L-Aspartate <=> GDP + Orthophosphate + N6-(1,2-Dicarboxyethyl)-AMP (R01135, EC 6.3.4.4). Catalysed by adenylosuccinate synthase: Kpol_1054p43.
2. N6-(1,2-Dicarboxyethyl)-AMP <=> AMP. N6-(1,2-Dicarboxyethyl)-AMP <=> Fumarate + AMP (R01083, EC 4.3.2.2). Catalysed by adenylosuccinate lyase: Kpol_1042p16.
3. AMP => ADP. ATP + AMP <=> 2 ADP (R00127, EC 2.7.4.3). Catalysed by adenylate kinase: Kpol_1031p54; adenylate kinase: Kpol_530p33. Alternatively: Nucleoside triphosphate + AMP <=> NDP + ADP (R00333, EC 2.7.4.10). Catalysed by nucleoside-triphosphate--adenylate kinase: Kpol_1032p53.
4. ADP <=> ATP. ATP + NDP <=> ADP + Nucleoside triphosphate (R00331, EC 2.7.4.6). Catalysed by nucleoside-diphosphate kinase: Kpol_1013p24.

## Glycine cleavage system (module M00621, complete in this genome)
1. Glycine + Lipoylprotein <=> [Protein]-S8-aminomethyldihydrolipoyllysine + CO2 (R03425, EC 1.4.4.2). Catalysed by glycine cleavage system P protein (glycine dehydrogenase): Kpol_1002p13.
2. [Protein]-S8-aminomethyldihydrolipoyllysine + Tetrahydrofolate <=> Dihydrolipoylprotein + 5,10-Methylenetetrahydrofolate + Ammonia (R04125, EC 2.1.2.10). Catalysed by glycine cleavage system T protein (aminomethyltransferase): Kpol_1036p5.
3. Dihydrolipoylprotein <=> Lipoylprotein. Dihydrolipoylprotein + NAD+ <=> Lipoylprotein + NADH + H+ (R03815, EC 1.8.1.4). Catalysed by dihydrolipoyl dehydrogenase: Kpol_1011p13.
4. From the substrate of step 2: Glycine + Tetrahydrofolate <=> Ammonia + 5,10-Methylenetetrahydrofolate. Glycine + Tetrahydrofolate + NAD+ <=> 5,10-Methylenetetrahydrofolate + Ammonia + CO2 + NADH + H+ (R01221, EC 1.4.1.27). Catalysed by glycine cleavage system P protein (glycine dehydrogenase): Kpol_1002p13; dihydrolipoyl dehydrogenase: Kpol_1011p13; glycine cleavage system T protein (aminomethyltransferase): Kpol_1036p5; glycine cleavage system H protein: Kpol_538p38.

## Galactose degradation, Leloir pathway, galactose => alpha-D-glucose-1P (module M00632, complete in this genome)
1. D-Galactose <=> alpha-D-Galactose (R10619, EC 5.1.3.3). Catalysed by aldose 1-epimerase: Kpol_1036p26.
2. alpha-D-Galactose <=> alpha-D-Galactose 1-phosphate. ATP + alpha-D-Galactose <=> ADP + alpha-D-Galactose 1-phosphate (R01092, EC 2.7.1.6). Catalysed by galactokinase: Kpol_1036p27, Kpol_1037p46.
3. alpha-D-Galactose 1-phosphate + UDP-glucose <=> UDP-alpha-D-galactose + D-Glucose 1-phosphate. UDP-glucose + alpha-D-Galactose 1-phosphate <=> D-Glucose 1-phosphate + UDP-alpha-D-galactose (R00955, EC 2.7.7.12). Catalysed by UDPglucose--hexose-1-phosphate uridylyltransferase: Kpol_1037p45.
4. UDP-alpha-D-galactose <=> UDP-glucose. UDP-glucose <=> UDP-alpha-D-galactose (R00291, EC 5.1.3.2). Catalysed by UDP-glucose 4-epimerase: Kpol_1036p26.

## Leucine biosynthesis, 2-oxoisovalerate => 2-oxoisocaproate (module M00432, complete in this genome)
1. 3-Methyl-2-oxobutanoic acid + Acetyl-CoA <=> alpha-Isopropylmalate. alpha-Isopropylmalate + CoA <=> Acetyl-CoA + 3-Methyl-2-oxobutanoic acid + H2O (R01213, EC 2.3.3.13). Catalysed by 2-isopropylmalate synthase: Kpol_505p9.
2. alpha-Isopropylmalate => (2R,3S)-3-Isopropylmalate. alpha-Isopropylmalate <=> 2-Isopropylmaleate + H2O (R03968, EC 4.2.1.33). Catalysed by 3-isopropylmalate dehydratase: Kpol_1025p41. Then: (2R,3S)-3-Isopropylmalate <=> 2-Isopropylmaleate + H2O (R04001, EC 4.2.1.33). Catalysed by 3-isopropylmalate dehydratase: Kpol_1025p41.
3. (2R,3S)-3-Isopropylmalate <=> 4-Methyl-2-oxopentanoate. (2R,3S)-3-Isopropylmalate + NAD+ <=> (2S)-2-Isopropyl-3-oxosuccinate + NADH + H+ (R04426, EC 1.1.1.85). Catalysed by 3-isopropylmalate dehydrogenase: Kpol_1048p63. Then: 4-Methyl-2-oxopentanoate + CO2 <=> (2S)-2-Isopropyl-3-oxosuccinate (R01652). Non-enzymatic.

## Fatty acid biosynthesis, initiation (module M00082, complete in this genome)
1. Acetyl-CoA <=> Malonyl-CoA. ATP + Acetyl-CoA + HCO3- <=> ADP + Orthophosphate + Malonyl-CoA (R00742, EC 6.4.1.2). Catalysed by acetyl-CoA carboxylase / biotin carboxylase 1: Kpol_1018p8.
2. Malonyl-CoA <=> Malonyl-[acyl-carrier protein]. Malonyl-CoA + Acyl-carrier protein <=> CoA + Malonyl-[acyl-carrier protein] (R01626, EC 2.3.1.39, 2.3.1.86). Catalysed by [acyl-carrier-protein] S-malonyltransferase: Kpol_1072p35; fatty acid synthase subunit beta, fungi type: Kpol_1055p60.
3. From the substrate of step 1: Acetyl-CoA <=> Acetyl-[acyl-carrier protein]. Acetyl-CoA + Acyl-carrier protein <=> CoA + Acetyl-[acyl-carrier protein] (R01624, EC 2.3.1.86). Catalysed by fatty acid synthase subunit beta, fungi type: Kpol_1055p60.
4. Acetyl-[acyl-carrier protein] + Malonyl-[acyl-carrier protein] <=> Acetoacetyl-[acp]. Reaction R04355 (Kpol_1002p24, Kpol_1066p49), as in step 1 of module M00083.

## UDP-GlcNAc biosynthesis, eukaryotes, Fru-6P => UDP-GlcNAc (module M00892, complete in this genome)
1. D-Fructose 6-phosphate <=> D-Glucosamine 6-phosphate. L-Glutamine + D-Fructose 6-phosphate <=> L-Glutamate + D-Glucosamine 6-phosphate (R00768, EC 2.6.1.16). Catalysed by glutamine---fructose-6-phosphate transaminase (isomerizing): Kpol_431p11.
2. D-Glucosamine 6-phosphate <=> N-Acetyl-D-glucosamine 6-phosphate. Acetyl-CoA + D-Glucosamine 6-phosphate <=> CoA + N-Acetyl-D-glucosamine 6-phosphate (R02058, EC 2.3.1.4). Catalysed by glucosamine-phosphate N-acetyltransferase: Kpol_1011p10.
3. N-Acetyl-D-glucosamine 6-phosphate <=> N-Acetyl-alpha-D-glucosamine 1-phosphate (R08193, EC 5.4.2.3). Catalysed by phosphoacetylglucosamine mutase: Kpol_1032p2.
4. N-Acetyl-alpha-D-glucosamine 1-phosphate <=> UDP-N-acetyl-alpha-D-glucosamine. UTP + N-Acetyl-alpha-D-glucosamine 1-phosphate <=> Diphosphate + UDP-N-acetyl-alpha-D-glucosamine (R00416, EC 2.7.7.23). Catalysed by UDP-N-acetylglucosamine/UDP-N-acetylgalactosamine diphosphorylase: Kpol_1043p16.

## Proline metabolism (module M00972, complete in this genome)
1. L-Ornithine <=> L-Glutamate 5-semialdehyde. L-Ornithine + 2-Oxoglutarate <=> L-Glutamate 5-semialdehyde + L-Glutamate (R00667, EC 2.6.1.13). Catalysed by ornithine--oxo-acid transaminase: Kpol_520p40.
2. L-Glutamate 5-semialdehyde <=> (S)-1-Pyrroline-5-carboxylate. L-Glutamate 5-semialdehyde <=> (S)-1-Pyrroline-5-carboxylate + H2O (R03314). Non-enzymatic.
3. (S)-1-Pyrroline-5-carboxylate <=> L-Proline. L-Proline + NAD+ <=> (S)-1-Pyrroline-5-carboxylate + NADH + H+ (R01248, EC 1.5.1.2). Catalysed by pyrroline-5-carboxylate reductase: Kpol_1013p58. Alternatively: L-Proline + NADP+ <=> (S)-1-Pyrroline-5-carboxylate + NADPH + H+ (R01251, EC 1.5.1.2). Catalysed by pyrroline-5-carboxylate reductase: Kpol_1013p58.
4. L-Proline <=> (S)-1-Pyrroline-5-carboxylate. L-Proline + Quinone <=> (S)-1-Pyrroline-5-carboxylate + Hydroquinone (R01253, EC 1.5.5.2). Catalysed by proline dehydrogenase: Kpol_1036p85.

## Serine biosynthesis, glycerate-3P => serine (module M00020, complete in this genome)
1. 3-Phospho-D-glycerate <=> 3-Phosphonooxypyruvate. 3-Phospho-D-glycerate + NAD+ <=> 3-Phosphonooxypyruvate + NADH + H+ (R01513, EC 1.1.1.95). Catalysed by D-3-phosphoglycerate dehydrogenase / 2-oxoglutarate reductase: Kpol_387p9, Kpol_411p5.
2. 3-Phosphonooxypyruvate <=> O-Phospho-L-serine. O-Phospho-L-serine + 2-Oxoglutarate <=> 3-Phosphonooxypyruvate + L-Glutamate (R04173, EC 2.6.1.52). Catalysed by phosphoserine aminotransferase: Kpol_543p23.
3. O-Phospho-L-serine <=> L-Serine. O-Phospho-L-serine + H2O <=> L-Serine + Orthophosphate (R00582, EC 3.1.3.3). Catalysed by phosphoserine phosphatase: Kpol_1050p43.

## Phenylalanine biosynthesis, chorismate => phenylpyruvate => phenylalanine (module M00024, complete in this genome)
1. Chorismate <=> Prephenate (R01715, EC 5.4.99.5). Catalysed by chorismate mutase: Kpol_376p11.
2. Prephenate <=> Phenylpyruvate. Prephenate <=> Phenylpyruvate + H2O + CO2 (R01373, EC 4.2.1.51). Catalysed by prephenate dehydratase: Kpol_1039p2.
3. Phenylpyruvate <=> L-Phenylalanine. L-Phenylalanine + 2-Oxoglutarate <=> Phenylpyruvate + L-Glutamate (R00694, EC 2.6.1.1, 2.6.1.5, 2.6.1.57, 2.6.1.9). Catalysed by histidinol-phosphate aminotransferase: Kpol_1039p22; aromatic amino acid aminotransferase I / 2-aminoadipate transaminase: Kpol_278p2; aromatic amino acid aminotransferase II: Kpol_1035p30; aspartate aminotransferase, cytoplasmic: Kpol_1025p18.

## Tyrosine biosynthesis, chorismate => HPP => tyrosine (module M00025, complete in this genome)
1. Chorismate <=> Prephenate. Reaction R01715 (Kpol_376p11), as in step 1 of module M00024.
2. Prephenate <=> 3-(4-Hydroxyphenyl)pyruvate. Prephenate + NADP+ <=> 3-(4-Hydroxyphenyl)pyruvate + CO2 + NADPH + H+ (R01730, EC 1.3.1.13). Catalysed by prephenate dehydrogenase (NADP+): Kpol_1048p32.
3. 3-(4-Hydroxyphenyl)pyruvate <=> L-Tyrosine. L-Tyrosine + 2-Oxoglutarate <=> 3-(4-Hydroxyphenyl)pyruvate + L-Glutamate (R00734, EC 2.6.1.1, 2.6.1.5, 2.6.1.57, 2.6.1.9). Catalysed by histidinol-phosphate aminotransferase: Kpol_1039p22; aromatic amino acid aminotransferase I / 2-aminoadipate transaminase: Kpol_278p2; aromatic amino acid aminotransferase II: Kpol_1035p30; aspartate aminotransferase, cytoplasmic: Kpol_1025p18.

## C10-C20 isoprenoid biosynthesis, non-plant eukaryotes (module M00367, complete in this genome)
1. Dimethylallyl diphosphate + Isopentenyl diphosphate <=> Geranyl diphosphate. Dimethylallyl diphosphate + Isopentenyl diphosphate <=> Diphosphate + Geranyl diphosphate (R01658, EC 2.5.1.1). Catalysed by farnesyl diphosphate synthase: Kpol_2002p71; geranylgeranyl diphosphate synthase, type III: Kpol_457p11.
